A KEGG organism pathway
Organism: Streptomyces lydicus 103 (Prokaryotes > Bacteria > Actinomycetota > Streptomyces)
The steps and any description are KEGG's general ones. This genome's genes are matched to them by orthology.
Only part of this genome's gene assignments is listed here.

## Reactions
* Trinitrotoluene => 4-Hydroxylamino-2,6-dinitrotoluene. Trinitrotoluene + 2 NADPH + 2 H+ <=> 4-Hydroxylamino-2,6-dinitrotoluene + 2 NADP+ + H2O (R08014, EC 1.-.-.-). Catalysed by N-ethylmaleimide reductase: SL103_09820, SL103_19980.
* 2,4-Diamino-6-nitrotoluene <=> 2,4-Diamino-6-hydroxylaminotoluene (R08034, EC 1.12.99.6). Catalysed by hydrogenase large subunit: SL103_20480; hydrogenase small subunit: SL103_20485.
* Trinitrotoluene => 4-Hydroxylamino-2,6-dinitrotoluene. Trinitrotoluene + 2 NADH + 2 H+ <=> 4-Hydroxylamino-2,6-dinitrotoluene + 2 NAD+ + H2O (R08017, EC 1.-.-.-). Catalysed by N-ethylmaleimide reductase: SL103_09820, SL103_19980.
* Trinitrotoluene => 2-Hydroxylamino-4,6-dinitrotoluene. Trinitrotoluene + 2 NADH + 2 H+ <=> 2-Hydroxylamino-4,6-dinitrotoluene + 2 NAD+ + H2O (R08042, EC 1.-.-.-). Catalysed by N-ethylmaleimide reductase: SL103_09820, SL103_19980.

This pathway is Nitrotoluene degradation - Streptomyces lydicus 103.
KEGG pathway slc00633
Class: Metabolism > Xenobiotics biodegradation and metabolism
